Pathway: Bacterial secretion system - Xanthomonas campestris pv. raphani
KEGG pathway xcp03070
Organism: Xanthomonas campestris pv. raphani (Prokaryotes > Bacteria > other Gammaproteobacteria > Xanthomonas)
The steps and any description are KEGG's general ones. This genome's genes are matched to them by orthology.
Class: Environmental Information Processing > Membrane transport

Gram-negative bacteria secrete a wide range of proteins whose functions include biogenesis of organelles, such as pilli and flagella, nutrient acquisition, virulence, and efflux of drugs and other toxins. Six distinct secretion systems have been shown to mediate protein export through the inner and outer membranes of Gram-negative bacteria. These pathways are highly conserved throughout the Gram-negative bacterial species. In Gram-positive bacteria, secreted proteins are commonly translocated across the single membrane by the Sec pathway or the two-arginine (Tat) pathway.

## Genes
* raxC (XCR_3669): outer membrane protein RaxC [K12340]
* hrcC (XCR_1491): type III secretion outer membrane pore HrcC [K03219]
* hrcJ (XCR_1485): type III secretion protein HrcJ [K03222]
* hrcR (XCR_1478): type III secretion protein HrcR [K03226]
* hrcS (XCR_1477): type III secretion protein HrcS [K03227]
* hrcT (XCR_1490): type III secretion protein HrcT [K03228]
* hrcU (XCR_1482): type III secretion protein HrcU [K03229]
* hrcV (XCR_1481): type III secretion protein HrcV [K03230]
* hrcN (XCR_1488): type III secretion ATPase HrcN [K03224; EC 7.4.2.8]
* hrcQ (XCR_1479): type III secretion protein HrcQ [K03225]
* hrcL (XCR_1487): type III secretion protein HrcL [K03223]
* xpsD (XCR_0826): general secretion pathway protein D [K02453]
* xcsD (XCR_3765): general secretion pathway protein D [K02453]
* xcsC (XCR_3766): type II secretion system protein C [K02452]
* xpsF (XCR_0817): general secretion pathway protein F [K02455]
* xcsF (XCR_3763): general secretion pathway protein F [K02455]
* xpsG (XCR_0818): general secretion pathway protein G [K02456]
* xcsG (XCR_3762): general secretion pathway protein G [K02456]
* xpsH (XCR_0819): general secretion pathway protein H [K02457]
* xcsH (XCR_3761): general secretion pathway protein H [K02457]
* xpsI (XCR_0820): general secretion pathway protein I [K02458]
* xcsI (XCR_3760): general secretion pathway protein I [K02458]
* xpsJ (XCR_0821): general secretion pathway protein J [K02459]
* xcsJ (XCR_3759): general secretion pathway protein J [K02459]
* xpsK (XCR_0822): general secretion pathway protein K [K02460]
* xcsK (XCR_3758): general secretion pathway protein K [K02460]
* xpsL (XCR_0823): general secretion pathway protein L [K02461]
* xcsL (XCR_3757): general secretion pathway protein L [K02461]
* xpsM (XCR_0824): general secretion pathway protein M [K02462]
* xcsM (XCR_3756): type II secretion system protein M [K02462]
* XCR_0159: type II secretory pathway ATPase [K02454; EC 7.4.2.8]
* xpsE (XCR_0815): general secretion pathway protein E [K02454; EC 7.4.2.8]
* xcsE (XCR_3764): general secretion pathway protein E [K02454; EC 7.4.2.8]
* secD (XCR_2662): protein-export membrane protein SecD [K03072]
* secF (XCR_2661): protein-export membrane protein SecF [K03074]
* secE (XCR_1073): translocase SecE [K03073]
* XCR_2859: protein-export membrane protein [K03075]
* secY (XCR_1108): preprotein translocase, SecY subunit [K03076]
* yajC (XCR_2664): preprotein translocase, YajC subunit [K03210]
* XCR_4596: inner membrane protein OxaA [K03217]
* secA (XCR_0903): preprotein translocase, SecA subunit [K03070; EC 7.4.2.8]
* XCR_2719: cell division protein [K03110]
* secB (XCR_4324): protein-export chaperone SecB [K03071]
* ffh (XCR_1430): signal recognition particle protein [K03106; EC 3.6.5.4]
* XCR_0153: conserved domain protein [K03116]
* tatB (XCR_0154): Sec-independent protein translocase TatB [K03117]
* tatC (XCR_0155): twin arginine-targeting protein translocase TatC [K03118]
* XCR_2810: VirB1 protein [K03194]
* XCR_2809: VirB2 protein [K03197]
* XCR_2808: VirB3 protein [K03198]
* XCR_2813: type IV secretion system protein VirB9 [K03204]
* XCR_2794: VirB6 protein [K03201]
* XCR_2795: VirB6 protein [K03201]
* XCR_2802: VirB6 protein [K03201]
* XCR_2803: VirB6 protein [K03201]
* XCR_2804: type IV secretion system protein VirB6 [K03201]
* XCR_2800: VirB6 protein [K03201]
* XCR_2814: VirB8 protein [K03203]
* XCR_2812: VirB10 protein [K03195]
* XCR_2807: VirB4 protein [K03199; EC 7.4.2.8]
* virB11 (XCR_2811): P-type DNA transfer ATPase VirB11 [K03196; EC 7.4.2.8]
* XCR_0149: type IV secretion system protein VirD4 [K03205; EC 7.4.2.8]
* XCR_3801: type IV secretion system protein VirD4 [K03205; EC 7.4.2.8]
* XCR_2817: VirD4 protein [K03205; EC 7.4.2.8]
